Glutathione metabolism in Erysipelotrichaceae bacterium 5 2 54FAA
Subsystem of AGORA2 Erysipelotrichaceae bacterium 5 2 54FAA, a genome-scale metabolic model of Erysipelotrichaceae bacterium 5 2 54FAA, version 2.01. It holds 4 reactions and 6 genes.

reaction | equation | compartment | EC | gene rule | PMID
(5-Glutamyl)-peptide:amino-acid 5-glutamyltransferase | L-3-Cyanoalanine + L-glutamate + H+ ⇌ gamma-Glutamyl-beta-cyanoalanine + H2O | cytosol | 2.3.2.2 | 552396.3.peg.1013 | -
(5-Glutamyl)-peptide:amino-acid 5-glutamyltransferase | L-3-Cyanoalanine + L-glutamate + 2 H+ → gamma-Glutamyl-3-aminopropiononitrile + CO2 + H2O | cytosol | 2.3.2.2 | 552396.3.peg.1013 | -
Alanyl Aminopeptidase (Cys-Gly) | L-cysteinylglycine + H2O → L-cysteine + Glycine | cytosol | 3.4.11.1, 3.4.11.2, 3.4.11.23, 3.4.13.-, 3.4.13.18 | 552396.3.peg.1358 or 552396.3.peg.1998 or 552396.3.peg.2399 or 552396.3.peg.2399 or 552396.3.peg.2822 or 552396.3.peg.66 | -
Gamma-glutamyltransferase | L-cysteinylglycine + L-glutamate → Reduced glutathione + H2O | cytosol | 2.3.2.2 | 552396.3.peg.1013 | -

Genes: 552396.3.peg.1013, 552396.3.peg.1358, 552396.3.peg.1998, 552396.3.peg.2399, 552396.3.peg.2822, 552396.3.peg.66